N-glycan degradation in Helicobacter pylori Hp P 4
Subsystem of AGORA2 Helicobacter pylori Hp P 4, a genome-scale metabolic model of Helicobacter pylori Hp P 4, version 2.01. It holds 3 reactions and 3 genes.
Reactions are grouped by the subsystem they have in other AGORA2 strains.

1. CMP-N-acetylneuraminate:alpha-N-acetylneuraminyl-2,3-beta-D-galactoside alpha-2,8-N-acetylneuraminyltransferase (ANANBGANANT)
   CMP-N-acetyl-beta-neuraminate(2-) + alpha-N-acetylneuraminosyl-(2->3)-beta-D-galactosyl-(1->4)-beta-D-glucosylceramide(1-) <-> CMP + GD3 + H+  (cytoplasm)
   Genes: AYS44_RS06225

2. CMP-N-acetylneuraminate:alpha-N-acetylneuraminyl-2,3-beta-D-galactoside alpha-2,8-N-acetylneuraminyltransferase (ANANGAANT)
   alpha-N-Acetylneuraminyl-2,3-beta-D-galactosyl-R + CMP-N-acetyl-beta-neuraminate(2-) <-> alpha-N-Acetylneuraminyl-2,8-alpha-N-acetylneuraminyl-2,3-beta-D- galactosyl-R + CMP + H+  (cytoplasm)
   Genes: AYS44_RS06225

3. UDP-alpha-D-galactose:D-galactosyl-(1->4)-beta-D-glucosyl-R 3-beta-galactosyltransferase (GALGGT)
   D-Galactosyl-1,4-beta-D-glucosyl-R + UDP-D-galactose(2-) <-> D-Galactosyl-1,3-beta-D-galactosyl-1,4-beta-D-glucosyl-R + H+ + UDP  (cytoplasm)
   Genes: WP_001142250.1 or AYS44_RS05920

Genes: AYS44_RS06225, WP_001142250.1, AYS44_RS05920